Reactions with no subsystem in Escherichia coli str. K-12 substr. MG1655 (part 19 of 92)
Subsystem of iML1515_TRBA (SchubertP/DeleteriousGenes), a genome-scale metabolic model of Escherichia coli str. K-12 substr. MG1655. It holds 7191 reactions and 153 genes.

reaction | equation | compartment | EC | gene rule | PMID
forward use variable for GAMAN6Ptex | 1000 flux forward coupling for R_GAMAN6Ptex → 1000 ∆rG' forward coupling for R_GAMAN6Ptex + simultaneous use for R_GAMAN6Ptex | cytosol | - | - | -
forward use variable for PGSA160 | 1000 flux forward coupling for R_PGSA160 → 1000 ∆rG' forward coupling for R_PGSA160 | cytosol | - | - | -
transformed Gibbs energy of reaction for PGSA160 | ∆rG' for R_PGSA160 ⇌ ∆rG' forward coupling for R_PGSA160 | cytosol | - | - | -
forward use variable for MLDCP2Bpp | 1000 flux forward coupling for R_MLDCP2Bpp → 1000 ∆rG' forward coupling for R_MLDCP2Bpp | cytosol | - | - | -
transformed Gibbs energy of reaction for MLDCP2Bpp | ∆rG' for R_MLDCP2Bpp ⇌ ∆rG' forward coupling for R_MLDCP2Bpp | cytosol | - | - | -
forward use variable for CDAPPA140 | 1000 flux forward coupling for R_CDAPPA140 → 1000 ∆rG' forward coupling for R_CDAPPA140 | cytosol | - | - | -
transformed Gibbs energy of reaction for CDAPPA140 | ∆rG' for R_CDAPPA140 ⇌ ∆rG' forward coupling for R_CDAPPA140 | cytosol | - | - | -
forward use variable for MLDCP1App | 1000 flux forward coupling for R_MLDCP1App → 1000 ∆rG' forward coupling for R_MLDCP1App | cytosol | - | - | -
transformed Gibbs energy of reaction for MLDCP1App | ∆rG' for R_MLDCP1App ⇌ ∆rG' forward coupling for R_MLDCP1App | cytosol | - | - | -
forward use variable for PDE4 | 1000 flux forward coupling for R_PDE4 → 1000 ∆rG' forward coupling for R_PDE4 | cytosol | - | - | -
transformed Gibbs energy of reaction for PDE4 | ∆rG' for R_PDE4 ⇌ ∆rG' forward coupling for R_PDE4 | cytosol | - | - | -
forward use variable for PGSA161 | 1000 flux forward coupling for R_PGSA161 → 1000 ∆rG' forward coupling for R_PGSA161 | cytosol | - | - | -
transformed Gibbs energy of reaction for PGSA161 | ∆rG' for R_PGSA161 ⇌ ∆rG' forward coupling for R_PGSA161 | cytosol | - | - | -
forward use variable for PGPP160 | 1000 flux forward coupling for R_PGPP160 → 1000 ∆rG' forward coupling for R_PGPP160 | cytosol | - | - | -
transformed Gibbs energy of reaction for PGPP160 | ∆rG' for R_PGPP160 ⇌ ∆rG' forward coupling for R_PGPP160 | cytosol | - | - | -
forward use variable for PGPP180 | 1000 flux forward coupling for R_PGPP180 → 1000 ∆rG' forward coupling for R_PGPP180 | cytosol | - | - | -
transformed Gibbs energy of reaction for PGPP180 | ∆rG' for R_PGPP180 ⇌ ∆rG' forward coupling for R_PGPP180 | cytosol | - | - | -
forward use variable for PGPP161 | 1000 flux forward coupling for R_PGPP161 → 1000 ∆rG' forward coupling for R_PGPP161 | cytosol | - | - | -
transformed Gibbs energy of reaction for PGPP161 | ∆rG' for R_PGPP161 ⇌ ∆rG' forward coupling for R_PGPP161 | cytosol | - | - | -
forward use variable for PGPP181 | 1000 flux forward coupling for R_PGPP181 → 1000 ∆rG' forward coupling for R_PGPP181 | cytosol | - | - | -
transformed Gibbs energy of reaction for PGPP181 | ∆rG' for R_PGPP181 ⇌ ∆rG' forward coupling for R_PGPP181 | cytosol | - | - | -
forward use variable for PSD140 | 1000 flux forward coupling for R_PSD140 → 1000 ∆rG' forward coupling for R_PSD140 | cytosol | - | - | -
transformed Gibbs energy of reaction for PSD140 | ∆rG' for R_PSD140 ⇌ ∆rG' forward coupling for R_PSD140 | cytosol | - | - | -
reverse use variable for MICITDr | 1000 flux reverse coupling for R_MICITDr → 1000 ∆rG' reverse coupling for R_MICITDr + simultaneous use for R_MICITDr | cytosol | - | - | -
transformed Gibbs energy of reaction for MICITDr | ∆rG' for R_MICITDr + ∆rG' reverse coupling for R_MICITDr ⇌ ∆rG' forward coupling for R_MICITDr | cytosol | - | - | -
forward use variable for MICITDr | 1000 flux forward coupling for R_MICITDr → 1000 ∆rG' forward coupling for R_MICITDr + simultaneous use for R_MICITDr | cytosol | - | - | -
forward use variable for CDAPPA180 | 1000 flux forward coupling for R_CDAPPA180 → 1000 ∆rG' forward coupling for R_CDAPPA180 | cytosol | - | - | -
transformed Gibbs energy of reaction for CDAPPA180 | ∆rG' for R_CDAPPA180 ⇌ ∆rG' forward coupling for R_CDAPPA180 | cytosol | - | - | -
forward use variable for AGM4PH | 1000 flux forward coupling for R_AGM4PH → 1000 ∆rG' forward coupling for R_AGM4PH | cytosol | - | - | -
transformed Gibbs energy of reaction for AGM4PH | ∆rG' for R_AGM4PH ⇌ ∆rG' forward coupling for R_AGM4PH | cytosol | - | - | -
forward use variable for NTP12 | 1000 flux forward coupling for R_NTP12 → 1000 ∆rG' forward coupling for R_NTP12 | cytosol | - | - | -
transformed Gibbs energy of reaction for NTP12 | ∆rG' for R_NTP12 ⇌ ∆rG' forward coupling for R_NTP12 | cytosol | - | - | -
forward use variable for PE141abcpp | 1000 flux forward coupling for R_PE141abcpp → 1000 ∆rG' forward coupling for R_PE141abcpp | cytosol | - | - | -
transformed Gibbs energy of reaction for PE141abcpp | ∆rG' for R_PE141abcpp ⇌ ∆rG' forward coupling for R_PE141abcpp | cytosol | - | - | -
forward use variable for CDAPPA181 | 1000 flux forward coupling for R_CDAPPA181 → 1000 ∆rG' forward coupling for R_CDAPPA181 | cytosol | - | - | -
transformed Gibbs energy of reaction for CDAPPA181 | ∆rG' for R_CDAPPA181 ⇌ ∆rG' forward coupling for R_CDAPPA181 | cytosol | - | - | -
forward use variable for PGSA140 | 1000 flux forward coupling for R_PGSA140 → 1000 ∆rG' forward coupling for R_PGSA140 | cytosol | - | - | -
transformed Gibbs energy of reaction for PGSA140 | ∆rG' for R_PGSA140 ⇌ ∆rG' forward coupling for R_PGSA140 | cytosol | - | - | -
forward use variable for LPLIPAL1A141pp | 1000 flux forward coupling for R_LPLIPAL1A141pp → 1000 ∆rG' forward coupling for R_LPLIPAL1A141pp | cytosol | - | - | -
transformed Gibbs energy of reaction for LPLIPAL1A141pp | ∆rG' for R_LPLIPAL1A141pp ⇌ ∆rG' forward coupling for R_LPLIPAL1A141pp | cytosol | - | - | -
forward use variable for LPLIPAL1A180pp | 1000 flux forward coupling for R_LPLIPAL1A180pp → 1000 ∆rG' forward coupling for R_LPLIPAL1A180pp | cytosol | - | - | -
transformed Gibbs energy of reaction for LPLIPAL1A180pp | ∆rG' for R_LPLIPAL1A180pp ⇌ ∆rG' forward coupling for R_LPLIPAL1A180pp | cytosol | - | - | -
forward use variable for LPLIPAL1E140pp | 1000 flux forward coupling for R_LPLIPAL1E140pp → 1000 ∆rG' forward coupling for R_LPLIPAL1E140pp | cytosol | - | - | -
transformed Gibbs energy of reaction for LPLIPAL1E140pp | ∆rG' for R_LPLIPAL1E140pp ⇌ ∆rG' forward coupling for R_LPLIPAL1E140pp | cytosol | - | - | -
forward use variable for LPLIPAL1E161pp | 1000 flux forward coupling for R_LPLIPAL1E161pp → 1000 ∆rG' forward coupling for R_LPLIPAL1E161pp | cytosol | - | - | -
transformed Gibbs energy of reaction for LPLIPAL1E161pp | ∆rG' for R_LPLIPAL1E161pp ⇌ ∆rG' forward coupling for R_LPLIPAL1E161pp | cytosol | - | - | -
forward use variable for LPLIPAL1G140pp | 1000 flux forward coupling for R_LPLIPAL1G140pp → 1000 ∆rG' forward coupling for R_LPLIPAL1G140pp | cytosol | - | - | -
transformed Gibbs energy of reaction for LPLIPAL1G140pp | ∆rG' for R_LPLIPAL1G140pp ⇌ ∆rG' forward coupling for R_LPLIPAL1G140pp | cytosol | - | - | -
forward use variable for PE160abcpp | 1000 flux forward coupling for R_PE160abcpp → 1000 ∆rG' forward coupling for R_PE160abcpp | cytosol | - | - | -
transformed Gibbs energy of reaction for PE160abcpp | ∆rG' for R_PE160abcpp ⇌ ∆rG' forward coupling for R_PE160abcpp | cytosol | - | - | -
forward use variable for PE161abcpp | 1000 flux forward coupling for R_PE161abcpp → 1000 ∆rG' forward coupling for R_PE161abcpp | cytosol | - | - | -
transformed Gibbs energy of reaction for PE161abcpp | ∆rG' for R_PE161abcpp ⇌ ∆rG' forward coupling for R_PE161abcpp | cytosol | - | - | -
forward use variable for PSD141 | 1000 flux forward coupling for R_PSD141 → 1000 ∆rG' forward coupling for R_PSD141 | cytosol | - | - | -
transformed Gibbs energy of reaction for PSD141 | ∆rG' for R_PSD141 ⇌ ∆rG' forward coupling for R_PSD141 | cytosol | - | - | -
forward use variable for PG140abcpp | 1000 flux forward coupling for R_PG140abcpp → 1000 ∆rG' forward coupling for R_PG140abcpp | cytosol | - | - | -
transformed Gibbs energy of reaction for PG140abcpp | ∆rG' for R_PG140abcpp ⇌ ∆rG' forward coupling for R_PG140abcpp | cytosol | - | - | -
forward use variable for PG141abcpp | 1000 flux forward coupling for R_PG141abcpp → 1000 ∆rG' forward coupling for R_PG141abcpp | cytosol | - | - | -
transformed Gibbs energy of reaction for PG141abcpp | ∆rG' for R_PG141abcpp ⇌ ∆rG' forward coupling for R_PG141abcpp | cytosol | - | - | -
reverse use variable for ACONTa | 1000 flux reverse coupling for R_ACONTa → 1000 ∆rG' reverse coupling for R_ACONTa + simultaneous use for R_ACONTa | cytosol | - | - | -
transformed Gibbs energy of reaction for ACONTa | ∆rG' for R_ACONTa + ∆rG' reverse coupling for R_ACONTa ⇌ ∆rG' forward coupling for R_ACONTa | cytosol | - | - | -
forward use variable for ACONTa | 1000 flux forward coupling for R_ACONTa → 1000 ∆rG' forward coupling for R_ACONTa + simultaneous use for R_ACONTa | cytosol | - | - | -
forward use variable for MLDCP2App | 1000 flux forward coupling for R_MLDCP2App → 1000 ∆rG' forward coupling for R_MLDCP2App | cytosol | - | - | -
transformed Gibbs energy of reaction for MLDCP2App | ∆rG' for R_MLDCP2App ⇌ ∆rG' forward coupling for R_MLDCP2App | cytosol | - | - | -
forward use variable for 12DGR140tipp | 1000 flux forward coupling for R_12DGR140tipp → 1000 ∆rG' forward coupling for R_12DGR140tipp | cytosol | - | - | -
transformed Gibbs energy of reaction for 12DGR140tipp | ∆rG' for R_12DGR140tipp ⇌ ∆rG' forward coupling for R_12DGR140tipp | cytosol | - | - | -
forward use variable for PG180abcpp | 1000 flux forward coupling for R_PG180abcpp → 1000 ∆rG' forward coupling for R_PG180abcpp | cytosol | - | - | -
transformed Gibbs energy of reaction for PG180abcpp | ∆rG' for R_PG180abcpp ⇌ ∆rG' forward coupling for R_PG180abcpp | cytosol | - | - | -
forward use variable for 12DGR160tipp | 1000 flux forward coupling for R_12DGR160tipp → 1000 ∆rG' forward coupling for R_12DGR160tipp | cytosol | - | - | -
transformed Gibbs energy of reaction for 12DGR160tipp | ∆rG' for R_12DGR160tipp ⇌ ∆rG' forward coupling for R_12DGR160tipp | cytosol | - | - | -
forward use variable for PG181abcpp | 1000 flux forward coupling for R_PG181abcpp → 1000 ∆rG' forward coupling for R_PG181abcpp | cytosol | - | - | -
transformed Gibbs energy of reaction for PG181abcpp | ∆rG' for R_PG181abcpp ⇌ ∆rG' forward coupling for R_PG181abcpp | cytosol | - | - | -
forward use variable for AM4PA | 1000 flux forward coupling for R_AM4PA → 1000 ∆rG' forward coupling for R_AM4PA | cytosol | - | - | -
transformed Gibbs energy of reaction for AM4PA | ∆rG' for R_AM4PA ⇌ ∆rG' forward coupling for R_AM4PA | cytosol | - | - | -
forward use variable for PGP141abcpp | 1000 flux forward coupling for R_PGP141abcpp → 1000 ∆rG' forward coupling for R_PGP141abcpp | cytosol | - | - | -
transformed Gibbs energy of reaction for PGP141abcpp | ∆rG' for R_PGP141abcpp ⇌ ∆rG' forward coupling for R_PGP141abcpp | cytosol | - | - | -
forward use variable for PGP160abcpp | 1000 flux forward coupling for R_PGP160abcpp → 1000 ∆rG' forward coupling for R_PGP160abcpp | cytosol | - | - | -
transformed Gibbs energy of reaction for PGP160abcpp | ∆rG' for R_PGP160abcpp ⇌ ∆rG' forward coupling for R_PGP160abcpp | cytosol | - | - | -
forward use variable for 12DGR180tipp | 1000 flux forward coupling for R_12DGR180tipp → 1000 ∆rG' forward coupling for R_12DGR180tipp | cytosol | - | - | -
transformed Gibbs energy of reaction for 12DGR180tipp | ∆rG' for R_12DGR180tipp ⇌ ∆rG' forward coupling for R_12DGR180tipp | cytosol | - | - | -
forward use variable for PGPP120pp | 1000 flux forward coupling for R_PGPP120pp → 1000 ∆rG' forward coupling for R_PGPP120pp | cytosol | - | - | -
transformed Gibbs energy of reaction for PGPP120pp | ∆rG' for R_PGPP120pp ⇌ ∆rG' forward coupling for R_PGPP120pp | cytosol | - | - | -
forward use variable for PGPP181pp | 1000 flux forward coupling for R_PGPP181pp → 1000 ∆rG' forward coupling for R_PGPP181pp | cytosol | - | - | -
transformed Gibbs energy of reaction for PGPP181pp | ∆rG' for R_PGPP181pp ⇌ ∆rG' forward coupling for R_PGPP181pp | cytosol | - | - | -
forward use variable for CLPNH120pp | 1000 flux forward coupling for R_CLPNH120pp → 1000 ∆rG' forward coupling for R_CLPNH120pp | cytosol | - | - | -
transformed Gibbs energy of reaction for CLPNH120pp | ∆rG' for R_CLPNH120pp ⇌ ∆rG' forward coupling for R_CLPNH120pp | cytosol | - | - | -
forward use variable for PGP180abcpp | 1000 flux forward coupling for R_PGP180abcpp → 1000 ∆rG' forward coupling for R_PGP180abcpp | cytosol | - | - | -
transformed Gibbs energy of reaction for PGP180abcpp | ∆rG' for R_PGP180abcpp ⇌ ∆rG' forward coupling for R_PGP180abcpp | cytosol | - | - | -
forward use variable for PAPA181pp | 1000 flux forward coupling for R_PAPA181pp → 1000 ∆rG' forward coupling for R_PAPA181pp | cytosol | - | - | -
transformed Gibbs energy of reaction for PAPA181pp | ∆rG' for R_PAPA181pp ⇌ ∆rG' forward coupling for R_PAPA181pp | cytosol | - | - | -
forward use variable for PA140abcpp | 1000 flux forward coupling for R_PA140abcpp → 1000 ∆rG' forward coupling for R_PA140abcpp | cytosol | - | - | -
transformed Gibbs energy of reaction for PA140abcpp | ∆rG' for R_PA140abcpp ⇌ ∆rG' forward coupling for R_PA140abcpp | cytosol | - | - | -
forward use variable for CLPNH140pp | 1000 flux forward coupling for R_CLPNH140pp → 1000 ∆rG' forward coupling for R_CLPNH140pp | cytosol | - | - | -
transformed Gibbs energy of reaction for CLPNH140pp | ∆rG' for R_CLPNH140pp ⇌ ∆rG' forward coupling for R_CLPNH140pp | cytosol | - | - | -
forward use variable for PGSA181 | 1000 flux forward coupling for R_PGSA181 → 1000 ∆rG' forward coupling for R_PGSA181 | cytosol | - | - | -
transformed Gibbs energy of reaction for PGSA181 | ∆rG' for R_PGSA181 ⇌ ∆rG' forward coupling for R_PGSA181 | cytosol | - | - | -
forward use variable for PGPP140 | 1000 flux forward coupling for R_PGPP140 → 1000 ∆rG' forward coupling for R_PGPP140 | cytosol | - | - | -
transformed Gibbs energy of reaction for PGPP140 | ∆rG' for R_PGPP140 ⇌ ∆rG' forward coupling for R_PGPP140 | cytosol | - | - | -
forward use variable for PGPP141 | 1000 flux forward coupling for R_PGPP141 → 1000 ∆rG' forward coupling for R_PGPP141 | cytosol | - | - | -
transformed Gibbs energy of reaction for PGPP141 | ∆rG' for R_PGPP141 ⇌ ∆rG' forward coupling for R_PGPP141 | cytosol | - | - | -
forward use variable for MDDCP5pp | 1000 flux forward coupling for R_MDDCP5pp → 1000 ∆rG' forward coupling for R_MDDCP5pp | cytosol | - | - | -
transformed Gibbs energy of reaction for MDDCP5pp | ∆rG' for R_MDDCP5pp ⇌ ∆rG' forward coupling for R_MDDCP5pp | cytosol | - | - | -
forward use variable for MLTGY3pp | 1000 flux forward coupling for R_MLTGY3pp → 1000 ∆rG' forward coupling for R_MLTGY3pp | cytosol | - | - | -
transformed Gibbs energy of reaction for MLTGY3pp | ∆rG' for R_MLTGY3pp ⇌ ∆rG' forward coupling for R_MLTGY3pp | cytosol | - | - | -
forward use variable for 12DGR120tipp | 1000 flux forward coupling for R_12DGR120tipp → 1000 ∆rG' forward coupling for R_12DGR120tipp | cytosol | - | - | -
transformed Gibbs energy of reaction for 12DGR120tipp | ∆rG' for R_12DGR120tipp ⇌ ∆rG' forward coupling for R_12DGR120tipp | cytosol | - | - | -
forward use variable for MDDCP4pp | 1000 flux forward coupling for R_MDDCP4pp → 1000 ∆rG' forward coupling for R_MDDCP4pp | cytosol | - | - | -
transformed Gibbs energy of reaction for MDDCP4pp | ∆rG' for R_MDDCP4pp ⇌ ∆rG' forward coupling for R_MDDCP4pp | cytosol | - | - | -
reverse use variable for CLPNS140pp | 1000 flux reverse coupling for R_CLPNS140pp → 1000 ∆rG' reverse coupling for R_CLPNS140pp + simultaneous use for R_CLPNS140pp | cytosol | - | - | -
transformed Gibbs energy of reaction for CLPNS140pp | ∆rG' for R_CLPNS140pp + ∆rG' reverse coupling for R_CLPNS140pp ⇌ ∆rG' forward coupling for R_CLPNS140pp | cytosol | - | - | -
forward use variable for CLPNS140pp | 1000 flux forward coupling for R_CLPNS140pp → 1000 ∆rG' forward coupling for R_CLPNS140pp + simultaneous use for R_CLPNS140pp | cytosol | - | - | -
reverse use variable for CLPNS141pp | 1000 flux reverse coupling for R_CLPNS141pp → 1000 ∆rG' reverse coupling for R_CLPNS141pp + simultaneous use for R_CLPNS141pp | cytosol | - | - | -
transformed Gibbs energy of reaction for CLPNS141pp | ∆rG' for R_CLPNS141pp + ∆rG' reverse coupling for R_CLPNS141pp ⇌ ∆rG' forward coupling for R_CLPNS141pp | cytosol | - | - | -
forward use variable for CLPNS141pp | 1000 flux forward coupling for R_CLPNS141pp → 1000 ∆rG' forward coupling for R_CLPNS141pp + simultaneous use for R_CLPNS141pp | cytosol | - | - | -
forward use variable for PLIPA1G160pp | 1000 flux forward coupling for R_PLIPA1G160pp → 1000 ∆rG' forward coupling for R_PLIPA1G160pp | cytosol | - | - | -
transformed Gibbs energy of reaction for PLIPA1G160pp | ∆rG' for R_PLIPA1G160pp ⇌ ∆rG' forward coupling for R_PLIPA1G160pp | cytosol | - | - | -
forward use variable for PG120abcpp | 1000 flux forward coupling for R_PG120abcpp → 1000 ∆rG' forward coupling for R_PG120abcpp | cytosol | - | - | -
transformed Gibbs energy of reaction for PG120abcpp | ∆rG' for R_PG120abcpp ⇌ ∆rG' forward coupling for R_PG120abcpp | cytosol | - | - | -
forward use variable for PE140abcpp | 1000 flux forward coupling for R_PE140abcpp → 1000 ∆rG' forward coupling for R_PE140abcpp | cytosol | - | - | -
transformed Gibbs energy of reaction for PE140abcpp | ∆rG' for R_PE140abcpp ⇌ ∆rG' forward coupling for R_PE140abcpp | cytosol | - | - | -
forward use variable for CFAS160E | 1000 flux forward coupling for R_CFAS160E → 1000 ∆rG' forward coupling for R_CFAS160E | cytosol | - | - | -
transformed Gibbs energy of reaction for CFAS160E | ∆rG' for R_CFAS160E ⇌ ∆rG' forward coupling for R_CFAS160E | cytosol | - | - | -
forward use variable for PLIPA1G141pp | 1000 flux forward coupling for R_PLIPA1G141pp → 1000 ∆rG' forward coupling for R_PLIPA1G141pp | cytosol | - | - | -
transformed Gibbs energy of reaction for PLIPA1G141pp | ∆rG' for R_PLIPA1G141pp ⇌ ∆rG' forward coupling for R_PLIPA1G141pp | cytosol | - | - | -
forward use variable for LPLIPAL2E160 | 1000 flux forward coupling for R_LPLIPAL2E160 → 1000 ∆rG' forward coupling for R_LPLIPAL2E160 | cytosol | - | - | -
transformed Gibbs energy of reaction for LPLIPAL2E160 | ∆rG' for R_LPLIPAL2E160 ⇌ ∆rG' forward coupling for R_LPLIPAL2E160 | cytosol | - | - | -
forward use variable for LPLIPAL2G140 | 1000 flux forward coupling for R_LPLIPAL2G140 → 1000 ∆rG' forward coupling for R_LPLIPAL2G140 | cytosol | - | - | -
transformed Gibbs energy of reaction for LPLIPAL2G140 | ∆rG' for R_LPLIPAL2G140 ⇌ ∆rG' forward coupling for R_LPLIPAL2G140 | cytosol | - | - | -
forward use variable for LPLIPAL2G160 | 1000 flux forward coupling for R_LPLIPAL2G160 → 1000 ∆rG' forward coupling for R_LPLIPAL2G160 | cytosol | - | - | -
transformed Gibbs energy of reaction for LPLIPAL2G160 | ∆rG' for R_LPLIPAL2G160 ⇌ ∆rG' forward coupling for R_LPLIPAL2G160 | cytosol | - | - | -
forward use variable for CFAS180E | 1000 flux forward coupling for R_CFAS180E → 1000 ∆rG' forward coupling for R_CFAS180E | cytosol | - | - | -
transformed Gibbs energy of reaction for CFAS180E | ∆rG' for R_CFAS180E ⇌ ∆rG' forward coupling for R_CFAS180E | cytosol | - | - | -
forward use variable for CFAS180G | 1000 flux forward coupling for R_CFAS180G → 1000 ∆rG' forward coupling for R_CFAS180G | cytosol | - | - | -
transformed Gibbs energy of reaction for CFAS180G | ∆rG' for R_CFAS180G ⇌ ∆rG' forward coupling for R_CFAS180G | cytosol | - | - | -
forward use variable for PAPA160 | 1000 flux forward coupling for R_PAPA160 → 1000 ∆rG' forward coupling for R_PAPA160 | cytosol | - | - | -
transformed Gibbs energy of reaction for PAPA160 | ∆rG' for R_PAPA160 ⇌ ∆rG' forward coupling for R_PAPA160 | cytosol | - | - | -
forward use variable for 2AGPE140tipp | 1000 flux forward coupling for R_2AGPE140tipp → 1000 ∆rG' forward coupling for R_2AGPE140tipp | cytosol | - | - | -
transformed Gibbs energy of reaction for 2AGPE140tipp | ∆rG' for R_2AGPE140tipp ⇌ ∆rG' forward coupling for R_2AGPE140tipp | cytosol | - | - | -
forward use variable for 2AGPE160tipp | 1000 flux forward coupling for R_2AGPE160tipp → 1000 ∆rG' forward coupling for R_2AGPE160tipp | cytosol | - | - | -
transformed Gibbs energy of reaction for 2AGPE160tipp | ∆rG' for R_2AGPE160tipp ⇌ ∆rG' forward coupling for R_2AGPE160tipp | cytosol | - | - | -
forward use variable for 2AGPE180tipp | 1000 flux forward coupling for R_2AGPE180tipp → 1000 ∆rG' forward coupling for R_2AGPE180tipp | cytosol | - | - | -
transformed Gibbs energy of reaction for 2AGPE180tipp | ∆rG' for R_2AGPE180tipp ⇌ ∆rG' forward coupling for R_2AGPE180tipp | cytosol | - | - | -
forward use variable for PAPA180 | 1000 flux forward coupling for R_PAPA180 → 1000 ∆rG' forward coupling for R_PAPA180 | cytosol | - | - | -
transformed Gibbs energy of reaction for PAPA180 | ∆rG' for R_PAPA180 ⇌ ∆rG' forward coupling for R_PAPA180 | cytosol | - | - | -
forward use variable for PAPA181 | 1000 flux forward coupling for R_PAPA181 → 1000 ∆rG' forward coupling for R_PAPA181 | cytosol | - | - | -
transformed Gibbs energy of reaction for PAPA181 | ∆rG' for R_PAPA181 ⇌ ∆rG' forward coupling for R_PAPA181 | cytosol | - | - | -
forward use variable for 2AGPE141tipp | 1000 flux forward coupling for R_2AGPE141tipp → 1000 ∆rG' forward coupling for R_2AGPE141tipp | cytosol | - | - | -
transformed Gibbs energy of reaction for 2AGPE141tipp | ∆rG' for R_2AGPE141tipp ⇌ ∆rG' forward coupling for R_2AGPE141tipp | cytosol | - | - | -
forward use variable for 2AGPE161tipp | 1000 flux forward coupling for R_2AGPE161tipp → 1000 ∆rG' forward coupling for R_2AGPE161tipp | cytosol | - | - | -
transformed Gibbs energy of reaction for 2AGPE161tipp | ∆rG' for R_2AGPE161tipp ⇌ ∆rG' forward coupling for R_2AGPE161tipp | cytosol | - | - | -
forward use variable for 2AGPA161tipp | 1000 flux forward coupling for R_2AGPA161tipp → 1000 ∆rG' forward coupling for R_2AGPA161tipp | cytosol | - | - | -
transformed Gibbs energy of reaction for 2AGPA161tipp | ∆rG' for R_2AGPA161tipp ⇌ ∆rG' forward coupling for R_2AGPA161tipp | cytosol | - | - | -
forward use variable for 2AGPA181tipp | 1000 flux forward coupling for R_2AGPA181tipp → 1000 ∆rG' forward coupling for R_2AGPA181tipp | cytosol | - | - | -
transformed Gibbs energy of reaction for 2AGPA181tipp | ∆rG' for R_2AGPA181tipp ⇌ ∆rG' forward coupling for R_2AGPA181tipp | cytosol | - | - | -
forward use variable for 2AGPG120tipp | 1000 flux forward coupling for R_2AGPG120tipp → 1000 ∆rG' forward coupling for R_2AGPG120tipp | cytosol | - | - | -
transformed Gibbs energy of reaction for 2AGPG120tipp | ∆rG' for R_2AGPG120tipp ⇌ ∆rG' forward coupling for R_2AGPG120tipp | cytosol | - | - | -
forward use variable for LPLIPAL2G120 | 1000 flux forward coupling for R_LPLIPAL2G120 → 1000 ∆rG' forward coupling for R_LPLIPAL2G120 | cytosol | - | - | -
transformed Gibbs energy of reaction for LPLIPAL2G120 | ∆rG' for R_LPLIPAL2G120 ⇌ ∆rG' forward coupling for R_LPLIPAL2G120 | cytosol | - | - | -
forward use variable for PA141abcpp | 1000 flux forward coupling for R_PA141abcpp → 1000 ∆rG' forward coupling for R_PA141abcpp | cytosol | - | - | -
transformed Gibbs energy of reaction for PA141abcpp | ∆rG' for R_PA141abcpp ⇌ ∆rG' forward coupling for R_PA141abcpp | cytosol | - | - | -
forward use variable for PETNT161pp | 1000 flux forward coupling for R_PETNT161pp → 1000 ∆rG' forward coupling for R_PETNT161pp | cytosol | - | - | -
transformed Gibbs energy of reaction for PETNT161pp | ∆rG' for R_PETNT161pp ⇌ ∆rG' forward coupling for R_PETNT161pp | cytosol | - | - | -
forward use variable for PSSA160 | 1000 flux forward coupling for R_PSSA160 → 1000 ∆rG' forward coupling for R_PSSA160 | cytosol | - | - | -
transformed Gibbs energy of reaction for PSSA160 | ∆rG' for R_PSSA160 ⇌ ∆rG' forward coupling for R_PSSA160 | cytosol | - | - | -
forward use variable for PSSA181 | 1000 flux forward coupling for R_PSSA181 → 1000 ∆rG' forward coupling for R_PSSA181 | cytosol | - | - | -
transformed Gibbs energy of reaction for PSSA181 | ∆rG' for R_PSSA181 ⇌ ∆rG' forward coupling for R_PSSA181 | cytosol | - | - | -
forward use variable for DAGK140 | 1000 flux forward coupling for R_DAGK140 → 1000 ∆rG' forward coupling for R_DAGK140 | cytosol | - | - | -
transformed Gibbs energy of reaction for DAGK140 | ∆rG' for R_DAGK140 ⇌ ∆rG' forward coupling for R_DAGK140 | cytosol | - | - | -
forward use variable for DAGK160 | 1000 flux forward coupling for R_DAGK160 → 1000 ∆rG' forward coupling for R_DAGK160 | cytosol | - | - | -
transformed Gibbs energy of reaction for DAGK160 | ∆rG' for R_DAGK160 ⇌ ∆rG' forward coupling for R_DAGK160 | cytosol | - | - | -
forward use variable for DAGK141 | 1000 flux forward coupling for R_DAGK141 → 1000 ∆rG' forward coupling for R_DAGK141 | cytosol | - | - | -
transformed Gibbs energy of reaction for DAGK141 | ∆rG' for R_DAGK141 ⇌ ∆rG' forward coupling for R_DAGK141 | cytosol | - | - | -
forward use variable for DAGK161 | 1000 flux forward coupling for R_DAGK161 → 1000 ∆rG' forward coupling for R_DAGK161 | cytosol | - | - | -
transformed Gibbs energy of reaction for DAGK161 | ∆rG' for R_DAGK161 ⇌ ∆rG' forward coupling for R_DAGK161 | cytosol | - | - | -
forward use variable for PA161abcpp | 1000 flux forward coupling for R_PA161abcpp → 1000 ∆rG' forward coupling for R_PA161abcpp | cytosol | - | - | -
transformed Gibbs energy of reaction for PA161abcpp | ∆rG' for R_PA161abcpp ⇌ ∆rG' forward coupling for R_PA161abcpp | cytosol | - | - | -
forward use variable for PA180abcpp | 1000 flux forward coupling for R_PA180abcpp → 1000 ∆rG' forward coupling for R_PA180abcpp | cytosol | - | - | -
transformed Gibbs energy of reaction for PA180abcpp | ∆rG' for R_PA180abcpp ⇌ ∆rG' forward coupling for R_PA180abcpp | cytosol | - | - | -
forward use variable for PGPP161pp | 1000 flux forward coupling for R_PGPP161pp → 1000 ∆rG' forward coupling for R_PGPP161pp | cytosol | - | - | -
transformed Gibbs energy of reaction for PGPP161pp | ∆rG' for R_PGPP161pp ⇌ ∆rG' forward coupling for R_PGPP161pp | cytosol | - | - | -
forward use variable for PE120abcpp | 1000 flux forward coupling for R_PE120abcpp → 1000 ∆rG' forward coupling for R_PE120abcpp | cytosol | - | - | -
transformed Gibbs energy of reaction for PE120abcpp | ∆rG' for R_PE120abcpp ⇌ ∆rG' forward coupling for R_PE120abcpp | cytosol | - | - | -
forward use variable for MDDEP3pp | 1000 flux forward coupling for R_MDDEP3pp → 1000 ∆rG' forward coupling for R_MDDEP3pp | cytosol | - | - | -
transformed Gibbs energy of reaction for MDDEP3pp | ∆rG' for R_MDDEP3pp ⇌ ∆rG' forward coupling for R_MDDEP3pp | cytosol | - | - | -
forward use variable for MDDEP4pp | 1000 flux forward coupling for R_MDDEP4pp → 1000 ∆rG' forward coupling for R_MDDEP4pp | cytosol | - | - | -
transformed Gibbs energy of reaction for MDDEP4pp | ∆rG' for R_MDDEP4pp ⇌ ∆rG' forward coupling for R_MDDEP4pp | cytosol | - | - | -
forward use variable for PE180abcpp | 1000 flux forward coupling for R_PE180abcpp → 1000 ∆rG' forward coupling for R_PE180abcpp | cytosol | - | - | -
transformed Gibbs energy of reaction for PE180abcpp | ∆rG' for R_PE180abcpp ⇌ ∆rG' forward coupling for R_PE180abcpp | cytosol | - | - | -
forward use variable for PAPA140 | 1000 flux forward coupling for R_PAPA140 → 1000 ∆rG' forward coupling for R_PAPA140 | cytosol | - | - | -
transformed Gibbs energy of reaction for PAPA140 | ∆rG' for R_PAPA140 ⇌ ∆rG' forward coupling for R_PAPA140 | cytosol | - | - | -
forward use variable for MLTGY1pp | 1000 flux forward coupling for R_MLTGY1pp → 1000 ∆rG' forward coupling for R_MLTGY1pp | cytosol | - | - | -
transformed Gibbs energy of reaction for MLTGY1pp | ∆rG' for R_MLTGY1pp ⇌ ∆rG' forward coupling for R_MLTGY1pp | cytosol | - | - | -
reverse use variable for CGLYtex | 1000 flux reverse coupling for R_CGLYtex → 1000 ∆rG' reverse coupling for R_CGLYtex + simultaneous use for R_CGLYtex | cytosol | - | - | -
transformed Gibbs energy of reaction for CGLYtex | ∆rG' for R_CGLYtex + ∆rG' reverse coupling for R_CGLYtex ⇌ ∆rG' forward coupling for R_CGLYtex | cytosol | - | - | -
forward use variable for CGLYtex | 1000 flux forward coupling for R_CGLYtex → 1000 ∆rG' forward coupling for R_CGLYtex + simultaneous use for R_CGLYtex | cytosol | - | - | -
forward use variable for PLIPA1E141pp | 1000 flux forward coupling for R_PLIPA1E141pp → 1000 ∆rG' forward coupling for R_PLIPA1E141pp | cytosol | - | - | -
transformed Gibbs energy of reaction for PLIPA1E141pp | ∆rG' for R_PLIPA1E141pp ⇌ ∆rG' forward coupling for R_PLIPA1E141pp | cytosol | - | - | -
forward use variable for PAPA141 | 1000 flux forward coupling for R_PAPA141 → 1000 ∆rG' forward coupling for R_PAPA141 | cytosol | - | - | -
transformed Gibbs energy of reaction for PAPA141 | ∆rG' for R_PAPA141 ⇌ ∆rG' forward coupling for R_PAPA141 | cytosol | - | - | -
forward use variable for PAPA161 | 1000 flux forward coupling for R_PAPA161 → 1000 ∆rG' forward coupling for R_PAPA161 | cytosol | - | - | -
transformed Gibbs energy of reaction for PAPA161 | ∆rG' for R_PAPA161 ⇌ ∆rG' forward coupling for R_PAPA161 | cytosol | - | - | -
reverse use variable for GTHOXtex | 1000 flux reverse coupling for R_GTHOXtex → 1000 ∆rG' reverse coupling for R_GTHOXtex + simultaneous use for R_GTHOXtex | cytosol | - | - | -
transformed Gibbs energy of reaction for GTHOXtex | ∆rG' for R_GTHOXtex + ∆rG' reverse coupling for R_GTHOXtex ⇌ ∆rG' forward coupling for R_GTHOXtex | cytosol | - | - | -
forward use variable for GTHOXtex | 1000 flux forward coupling for R_GTHOXtex → 1000 ∆rG' forward coupling for R_GTHOXtex + simultaneous use for R_GTHOXtex | cytosol | - | - | -
forward use variable for CGLYabcpp | 1000 flux forward coupling for R_CGLYabcpp → 1000 ∆rG' forward coupling for R_CGLYabcpp | cytosol | - | - | -
transformed Gibbs energy of reaction for CGLYabcpp | ∆rG' for R_CGLYabcpp ⇌ ∆rG' forward coupling for R_CGLYabcpp | cytosol | - | - | -
forward use variable for PLIPA2A120pp | 1000 flux forward coupling for R_PLIPA2A120pp → 1000 ∆rG' forward coupling for R_PLIPA2A120pp | cytosol | - | - | -
transformed Gibbs energy of reaction for PLIPA2A120pp | ∆rG' for R_PLIPA2A120pp ⇌ ∆rG' forward coupling for R_PLIPA2A120pp | cytosol | - | - | -
forward use variable for PLIPA2A160pp | 1000 flux forward coupling for R_PLIPA2A160pp → 1000 ∆rG' forward coupling for R_PLIPA2A160pp | cytosol | - | - | -
transformed Gibbs energy of reaction for PLIPA2A160pp | ∆rG' for R_PLIPA2A160pp ⇌ ∆rG' forward coupling for R_PLIPA2A160pp | cytosol | - | - | -
forward use variable for CLPNH180pp | 1000 flux forward coupling for R_CLPNH180pp → 1000 ∆rG' forward coupling for R_CLPNH180pp | cytosol | - | - | -
transformed Gibbs energy of reaction for CLPNH180pp | ∆rG' for R_CLPNH180pp ⇌ ∆rG' forward coupling for R_CLPNH180pp | cytosol | - | - | -
forward use variable for MLDCP3App | 1000 flux forward coupling for R_MLDCP3App → 1000 ∆rG' forward coupling for R_MLDCP3App | cytosol | - | - | -
transformed Gibbs energy of reaction for MLDCP3App | ∆rG' for R_MLDCP3App ⇌ ∆rG' forward coupling for R_MLDCP3App | cytosol | - | - | -
forward use variable for MLDCP1Bpp | 1000 flux forward coupling for R_MLDCP1Bpp → 1000 ∆rG' forward coupling for R_MLDCP1Bpp | cytosol | - | - | -
transformed Gibbs energy of reaction for MLDCP1Bpp | ∆rG' for R_MLDCP1Bpp ⇌ ∆rG' forward coupling for R_MLDCP1Bpp | cytosol | - | - | -
forward use variable for 2AGPE181tipp | 1000 flux forward coupling for R_2AGPE181tipp → 1000 ∆rG' forward coupling for R_2AGPE181tipp | cytosol | - | - | -
transformed Gibbs energy of reaction for 2AGPE181tipp | ∆rG' for R_2AGPE181tipp ⇌ ∆rG' forward coupling for R_2AGPE181tipp | cytosol | - | - | -
forward use variable for 2AGPA140tipp | 1000 flux forward coupling for R_2AGPA140tipp → 1000 ∆rG' forward coupling for R_2AGPA140tipp | cytosol | - | - | -
transformed Gibbs energy of reaction for 2AGPA140tipp | ∆rG' for R_2AGPA140tipp ⇌ ∆rG' forward coupling for R_2AGPA140tipp | cytosol | - | - | -
forward use variable for LPLIPAL2E120 | 1000 flux forward coupling for R_LPLIPAL2E120 → 1000 ∆rG' forward coupling for R_LPLIPAL2E120 | cytosol | - | - | -
transformed Gibbs energy of reaction for LPLIPAL2E120 | ∆rG' for R_LPLIPAL2E120 ⇌ ∆rG' forward coupling for R_LPLIPAL2E120 | cytosol | - | - | -
forward use variable for 2AGPA160tipp | 1000 flux forward coupling for R_2AGPA160tipp → 1000 ∆rG' forward coupling for R_2AGPA160tipp | cytosol | - | - | -
transformed Gibbs energy of reaction for 2AGPA160tipp | ∆rG' for R_2AGPA160tipp ⇌ ∆rG' forward coupling for R_2AGPA160tipp | cytosol | - | - | -
reverse use variable for ATHRDHr | 1000 flux reverse coupling for R_ATHRDHr → 1000 ∆rG' reverse coupling for R_ATHRDHr + simultaneous use for R_ATHRDHr | cytosol | - | - | -
transformed Gibbs energy of reaction for ATHRDHr | ∆rG' for R_ATHRDHr + ∆rG' reverse coupling for R_ATHRDHr ⇌ ∆rG' forward coupling for R_ATHRDHr | cytosol | - | - | -
forward use variable for ATHRDHr | 1000 flux forward coupling for R_ATHRDHr → 1000 ∆rG' forward coupling for R_ATHRDHr + simultaneous use for R_ATHRDHr | cytosol | - | - | -
forward use variable for 2AGPA180tipp | 1000 flux forward coupling for R_2AGPA180tipp → 1000 ∆rG' forward coupling for R_2AGPA180tipp | cytosol | - | - | -
transformed Gibbs energy of reaction for 2AGPA180tipp | ∆rG' for R_2AGPA180tipp ⇌ ∆rG' forward coupling for R_2AGPA180tipp | cytosol | - | - | -
forward use variable for 2AGPA141tipp | 1000 flux forward coupling for R_2AGPA141tipp → 1000 ∆rG' forward coupling for R_2AGPA141tipp | cytosol | - | - | -
transformed Gibbs energy of reaction for 2AGPA141tipp | ∆rG' for R_2AGPA141tipp ⇌ ∆rG' forward coupling for R_2AGPA141tipp | cytosol | - | - | -
reverse use variable for LSERDHr | 1000 flux reverse coupling for R_LSERDHr → 1000 ∆rG' reverse coupling for R_LSERDHr + simultaneous use for R_LSERDHr | cytosol | - | - | -
transformed Gibbs energy of reaction for LSERDHr | ∆rG' for R_LSERDHr + ∆rG' reverse coupling for R_LSERDHr ⇌ ∆rG' forward coupling for R_LSERDHr | cytosol | - | - | -
forward use variable for LSERDHr | 1000 flux forward coupling for R_LSERDHr → 1000 ∆rG' forward coupling for R_LSERDHr + simultaneous use for R_LSERDHr | cytosol | - | - | -
reverse use variable for DSERDHr | 1000 flux reverse coupling for R_DSERDHr → 1000 ∆rG' reverse coupling for R_DSERDHr + simultaneous use for R_DSERDHr | cytosol | - | - | -
transformed Gibbs energy of reaction for DSERDHr | ∆rG' for R_DSERDHr + ∆rG' reverse coupling for R_DSERDHr ⇌ ∆rG' forward coupling for R_DSERDHr | cytosol | - | - | -
forward use variable for DSERDHr | 1000 flux forward coupling for R_DSERDHr → 1000 ∆rG' forward coupling for R_DSERDHr + simultaneous use for R_DSERDHr | cytosol | - | - | -
forward use variable for PSD120 | 1000 flux forward coupling for R_PSD120 → 1000 ∆rG' forward coupling for R_PSD120 | cytosol | - | - | -
transformed Gibbs energy of reaction for PSD120 | ∆rG' for R_PSD120 ⇌ ∆rG' forward coupling for R_PSD120 | cytosol | - | - | -
forward use variable for PAPA120 | 1000 flux forward coupling for R_PAPA120 → 1000 ∆rG' forward coupling for R_PAPA120 | cytosol | - | - | -
transformed Gibbs energy of reaction for PAPA120 | ∆rG' for R_PAPA120 ⇌ ∆rG' forward coupling for R_PAPA120 | cytosol | - | - | -
forward use variable for MDDEP1pp | 1000 flux forward coupling for R_MDDEP1pp → 1000 ∆rG' forward coupling for R_MDDEP1pp | cytosol | - | - | -
transformed Gibbs energy of reaction for MDDEP1pp | ∆rG' for R_MDDEP1pp ⇌ ∆rG' forward coupling for R_MDDEP1pp | cytosol | - | - | -
forward use variable for MDDEP2pp | 1000 flux forward coupling for R_MDDEP2pp → 1000 ∆rG' forward coupling for R_MDDEP2pp | cytosol | - | - | -
transformed Gibbs energy of reaction for MDDEP2pp | ∆rG' for R_MDDEP2pp ⇌ ∆rG' forward coupling for R_MDDEP2pp | cytosol | - | - | -
forward use variable for DASYN120 | 1000 flux forward coupling for R_DASYN120 → 1000 ∆rG' forward coupling for R_DASYN120 | cytosol | - | - | -
transformed Gibbs energy of reaction for DASYN120 | ∆rG' for R_DASYN120 ⇌ ∆rG' forward coupling for R_DASYN120 | cytosol | - | - | -
forward use variable for MLDEP1pp | 1000 flux forward coupling for R_MLDEP1pp → 1000 ∆rG' forward coupling for R_MLDEP1pp | cytosol | - | - | -
transformed Gibbs energy of reaction for MLDEP1pp | ∆rG' for R_MLDEP1pp ⇌ ∆rG' forward coupling for R_MLDEP1pp | cytosol | - | - | -
forward use variable for PSD181 | 1000 flux forward coupling for R_PSD181 → 1000 ∆rG' forward coupling for R_PSD181 | cytosol | - | - | -
transformed Gibbs energy of reaction for PSD181 | ∆rG' for R_PSD181 ⇌ ∆rG' forward coupling for R_PSD181 | cytosol | - | - | -
forward use variable for DAGK180 | 1000 flux forward coupling for R_DAGK180 → 1000 ∆rG' forward coupling for R_DAGK180 | cytosol | - | - | -
transformed Gibbs energy of reaction for DAGK180 | ∆rG' for R_DAGK180 ⇌ ∆rG' forward coupling for R_DAGK180 | cytosol | - | - | -
forward use variable for DAGK181 | 1000 flux forward coupling for R_DAGK181 → 1000 ∆rG' forward coupling for R_DAGK181 | cytosol | - | - | -
transformed Gibbs energy of reaction for DAGK181 | ∆rG' for R_DAGK181 ⇌ ∆rG' forward coupling for R_DAGK181 | cytosol | - | - | -
forward use variable for MLDEP2pp | 1000 flux forward coupling for R_MLDEP2pp → 1000 ∆rG' forward coupling for R_MLDEP2pp | cytosol | - | - | -
transformed Gibbs energy of reaction for MLDEP2pp | ∆rG' for R_MLDEP2pp ⇌ ∆rG' forward coupling for R_MLDEP2pp | cytosol | - | - | -
forward use variable for MLTGY2pp | 1000 flux forward coupling for R_MLTGY2pp → 1000 ∆rG' forward coupling for R_MLTGY2pp | cytosol | - | - | -
transformed Gibbs energy of reaction for MLTGY2pp | ∆rG' for R_MLTGY2pp ⇌ ∆rG' forward coupling for R_MLTGY2pp | cytosol | - | - | -